Pentose and glucuronate interconversions - Pseudomonas chlororaphis PCL1606
KEGG pathway pcz00040
Organism: Pseudomonas chlororaphis PCL1606 (Prokaryotes > Bacteria > other Gammaproteobacteria > Pseudomonas)
Genes are placed on KEGG's reference pathway by orthology. The organism may not use every step.
Only part of this genome's gene assignments is listed here.
Class: Metabolism > Carbohydrate metabolism

Reactions
UDP-glucose <=> UDP-glucuronate. UDP-glucose + H2O + 2 NAD+ <=> UDP-glucuronate + 2 NADH + 2 H+ (R00286, EC 1.1.1.22). Catalysed by UDPglucose 6-dehydrogenase: PCL1606_30770.
D-Xylulose <=> D-Xylulose 5-phosphate. ATP + D-Xylulose <=> ADP + D-Xylulose 5-phosphate (R01639, EC 2.7.1.17). Catalysed by xylulokinase: PCL1606_31050.
D-Glucose 1-phosphate => UDP-glucose. UTP + D-Glucose 1-phosphate <=> Diphosphate + UDP-glucose (R00289, EC 2.7.7.9). Catalysed by UTP--glucose-1-phosphate uridylyltransferase: PCL1606_26730.
D-Xylose => D-Xylonolactone. D-Xylose + NAD+ <=> D-Xylonolactone + NADH + H+ (R01429, EC 1.1.1.175). Catalysed by D-xylose 1-dehydrogenase: PCL1606_34270.
2,5-Dioxopentanoate => 2-Oxoglutarate. 2,5-Dioxopentanoate + NADP+ + H2O <=> 2-Oxoglutarate + NADPH + H+ (R00264, EC 1.2.1.26). Catalysed by 2,5-dioxopentanoate dehydrogenase: PCL1606_45930, PCL1606_46960.
2,5-Dioxopentanoate => 2-Oxoglutarate. 2,5-Dioxopentanoate + NAD+ + H2O <=> 2-Oxoglutarate + NADH + H+ (R11768, EC 1.2.1.-). Catalysed by alpha-ketoglutaric semialdehyde dehydrogenase: PCL1606_52050.
D-Ribulose 5-phosphate <=> D-Xylulose 5-phosphate (R01529, EC 5.1.3.1). Catalysed by ribulose-phosphate 3-epimerase: PCL1606_06600.
D-Ribulose 1-phosphate <=> Glycerone phosphate + Glycolaldehyde (R12696, EC 4.1.2.17). Catalysed by L-fuculose-phosphate aldolase: PCL1606_47170.
